One subsystem of Lactobacillus reuteri strain TMW1.656 (Tjmoutinho/Lactobacillus), a genome-scale metabolic model of Limosilactobacillus reuteri: 50 reactions and 37 genes.
The model file names no subsystems; reactions are grouped by the subsystem or pathway that their identifiers have in BiGG, VMH, KEGG or MetaCyc, so a group may be only a fragment of its pathway.

1. ATP:CMP phosphotransferase, EC 2.7.4.14, 2.7.4.25
   ATP + CMP + H+ ⇌ ADP + CDP  (cytosol)
   Genes: 1598__SBML_DOT[SBML_DOT__peg_._675

2. 2'-Deoxycytidine diphosphate:oxidized-thioredoxin 2'-oxidoreductase, EC 1.17.4.1
   CDP + trdrd → H2O + dCDP + trdox  (cytosol)
   Genes: 1598__SBML_DOT[SBML_DOT__peg_._139 and 1598__SBML_DOT[SBML_DOT__peg_._140 and 1598__SBML_DOT[SBML_DOT__peg_._1582

3. ATP:dCDP phosphotransferase, EC 2.7.4.6
   ATP + dCDP ⇌ ADP + dCTP  (cytosol)
   Genes: 1598__SBML_DOT[SBML_DOT__peg_._1978

4. ATP:dCMP phosphotransferase, EC 2.7.4.14, 2.7.4.25
   ATP + H+ + dCMP ⇌ ADP + dCDP  (cytosol)
   Genes: 1598__SBML_DOT[SBML_DOT__peg_._675

5. NADPH:oxidized-thioredoxin oxidoreductase, EC 1.6.4.5, 1.8.1.9
   NADPH + H+ + trdox ⇌ NADP + trdrd  (cytosol)
   Genes: 1598__SBML_DOT[SBML_DOT__peg_._1537 or 1598__SBML_DOT[SBML_DOT__peg_._196

6. 2'-Deoxyuridine 5'-triphosphate:oxydized-thioredoxin 2'-oxidoreductase, EC 1.17.4.2
   CTP + trdrd → H2O + dCTP + trdox  (cytosol)
   Genes: 1598__SBML_DOT[SBML_DOT__peg_._1153

7. 2'-Deoxyuridine 5'-triphosphate:oxydized-thioredoxin 2'-oxidoreductase, EC 1.17.4.2
   UTP + trdrd → H2O + dUTP + trdox  (cytosol)
   Genes: 1598__SBML_DOT[SBML_DOT__peg_._1153

8. ATP:dUDP phosphotransferase, EC 2.7.4.6
   ATP + dUDP ⇌ ADP + dUTP  (cytosol)
   Genes: 1598__SBML_DOT[SBML_DOT__peg_._1978

9. dUTP nucleotidohydrolase, EC 3.6.1.19, 3.6.1.23
   H2O + dUTP → PPi + 2 H+ + dUMP  (cytosol)
   Genes: 1598__SBML_DOT[SBML_DOT__peg_._112

10. ATP:deoxyuridine 5'-phosphotransferase, EC 2.7.1.21
   ATP + Deoxyuridine ⇌ ADP + H+ + dUMP  (cytosol)
   Genes: 1598__SBML_DOT[SBML_DOT__peg_._299

11. ATP:dUMP phosphotransferase, EC 2.7.4.4, 2.7.4.9
   ATP + H+ + dUMP ⇌ ADP + dUDP  (cytosol)
   Genes: 1598__SBML_DOT[SBML_DOT__peg_._992

12. 2'-Deoxyuridine 5'-monophosphate phosphohydrolase, EC 3.1.3.5
   H2O + dUMP → Phosphate + Deoxyuridine  (cytosol)
   Genes: 1598__SBML_DOT[SBML_DOT__peg_._840 or 1598__SBML_DOT[SBML_DOT__peg_._841 or 1598__SBML_DOT[SBML_DOT__peg_._842

13. deoxyuridine:orthophosphate 2-deoxy-D-ribosyltransferase, EC 2.4.2.1, 2.4.2.23, 2.4.2.3
   Phosphate + Deoxyuridine ⇌ Uracil + deoxyribose-1-phosphate  (cytosol)
   Genes: 1598__SBML_DOT[SBML_DOT__peg_._1889 or 1598__SBML_DOT[SBML_DOT__peg_._1888

14. 5,6-Dihydrouracil:NAD+ oxidoreductase, EC 1.3.1.1
   NAD + Hydrouracil ⇌ NADH + H+ + Uracil  (cytosol)
   Genes: 1598__SBML_DOT[SBML_DOT__peg_._1672

15. uracil hydro-lyase (adding D-ribose 5-phosphate;pseudouridine-5'-phosphate-forming), EC 3.2.-.-, 4.2.1.70
   Uracil + ribose-5-phosphate → H2O + Pseudouridine 5'-phosphate  (cytosol)
   Genes: 1598__SBML_DOT[SBML_DOT__peg_._669 and 1598__SBML_DOT[SBML_DOT__peg_._68

16. UMP:diphosphate phospho-alpha-D-ribosyltransferase, EC 2.4.2.9
   Uracil + PRPP → PPi + H+ + UMP  (cytosol)
   Genes: 1598__SBML_DOT[SBML_DOT__peg_._1851 and 1598__SBML_DOT[SBML_DOT__peg_._304

17. Uridine 5'-monophosphate phosphohydrolase, EC 3.1.3.5
   H2O + UMP → Phosphate + Uridine  (cytosol)
   Genes: 1598__SBML_DOT[SBML_DOT__peg_._840 or 1598__SBML_DOT[SBML_DOT__peg_._841 or 1598__SBML_DOT[SBML_DOT__peg_._842

18. Uridine:phosphate alpha-D-ribosyltransferase, EC 2.4.2.2, 2.4.2.3
   Phosphate + Uridine ⇌ Uracil + Ribose 1-phosphate  (cytosol)
   Genes: 1598__SBML_DOT[SBML_DOT__peg_._1888

19. Cytidine:orthophosphate alpha-D-ribosyltransferase, EC 2.4.2.2
   Phosphate + Cytidine ⇌ Cytosine + Ribose 1-phosphate  (cytosol)
   Genes: 1598__SBML_DOT[SBML_DOT__peg_._1888

20. Cytosine aminohydrolase, EC 3.5.4.1
   H2O + H+ + Cytosine → NH3 + Uracil  (cytosol)
   Genes: 1598__SBML_DOT[SBML_DOT__peg_._2035

21. GTP:uridine 5'-phosphotransferase, EC 2.7.1.48
   GTP + Uridine ⇌ GDP + H+ + UMP  (cytosol)
   Genes: 1598__SBML_DOT[SBML_DOT__peg_._1037

22. ATP:UMP phosphotransferase, EC 2.7.4.14, 2.7.4.22, 2.7.4.4
   ATP + H+ + UMP ⇌ ADP + UDP  (cytosol)
   Genes: 1598__SBML_DOT[SBML_DOT__peg_._1326 or 1598__SBML_DOT[SBML_DOT__peg_._992

23. ATP:uridine 5'-phosphotransferase, EC 2.7.1.48
   ATP + Uridine ⇌ ADP + H+ + UMP  (cytosol)
   Genes: 1598__SBML_DOT[SBML_DOT__peg_._1037

24. ITP:uridine 5'-phosphotransferase, EC 2.7.1.48
   ITP + Uridine ⇌ H+ + IDP + UMP  (cytosol)
   Genes: 1598__SBML_DOT[SBML_DOT__peg_._1037

25. ITP:cytidine 5'-phosphotransferase, EC 2.7.1.48
   ITP + Cytidine ⇌ CMP + H+ + IDP  (cytosol)
   Genes: 1598__SBML_DOT[SBML_DOT__peg_._675

26. 5,10-Methylenetetrahydrofolate:dUMP C-methyltransferase, EC 2.1.1.45
   5-10-Methylenetetrahydrofolate + dUMP → dTMP + Dihydrofolate  (cytosol)
   Genes: 1598__SBML_DOT[SBML_DOT__peg_._682

27. Thymidylate 5'-phosphohydrolase, EC 3.1.3.35, 3.1.3.5
   H2O + dTMP → Phosphate + Thymidine  (cytosol)
   Genes: 1598__SBML_DOT[SBML_DOT__peg_._840 or 1598__SBML_DOT[SBML_DOT__peg_._841 or 1598__SBML_DOT[SBML_DOT__peg_._842

28. ATP:thymidine 5'-phosphotransferase, EC 2.7.1.21
   ATP + Thymidine ⇌ ADP + H+ + dTMP  (cytosol)
   Genes: 1598__SBML_DOT[SBML_DOT__peg_._299

29. ATP:dTMP phosphotransferase, EC 2.7.4.12, 2.7.4.13, 2.7.4.9
   ATP + H+ + dTMP ⇌ ADP + dTDP  (cytosol)
   Genes: 1598__SBML_DOT[SBML_DOT__peg_._147

30. ATP:dTDP phosphotransferase, EC 2.7.4.6
   ATP + dTDP ⇌ ADP + TTP  (cytosol)
   Genes: 1598__SBML_DOT[SBML_DOT__peg_._1978

31. 2'-Deoxyuridine 5'-diphosphate:oxidized-thioredoxin 2'-oxidoreductase, EC 1.17.4.1
   UDP + trdrd → H2O + dUDP + trdox  (cytosol)
   Genes: 1598__SBML_DOT[SBML_DOT__peg_._139 and 1598__SBML_DOT[SBML_DOT__peg_._140 and 1598__SBML_DOT[SBML_DOT__peg_._1582

32. ATP:CDP phosphotransferase, EC 2.7.4.6
   ATP + CDP ⇌ ADP + CTP  (cytosol)
   Genes: 1598__SBML_DOT[SBML_DOT__peg_._1978

33. UTP:ammonia ligase(ADP-forming), EC 6.3.4.2
   ATP + NH3 + UTP ⇌ ADP + Phosphate + CTP + 2 H+  (cytosol)
   Genes: 1598__SBML_DOT[SBML_DOT__peg_._2007 or 1598__SBML_DOT[SBML_DOT__peg_._642

34. 2'-Deoxycytidine 5'-monophosphate phosphohydrolase, EC 3.1.3.-, 3.1.3.5
   H2O + dCMP → Phosphate + Deoxycytidine  (cytosol)
   Genes: 1598__SBML_DOT[SBML_DOT__peg_._840 or 1598__SBML_DOT[SBML_DOT__peg_._841 or 1598__SBML_DOT[SBML_DOT__peg_._842

35. Deoxycytidine aminohydrolase, EC 3.5.4.14, 3.5.4.5
   H2O + H+ + Deoxycytidine → NH3 + Deoxyuridine  (cytosol)
   Genes: 1598__SBML_DOT[SBML_DOT__peg_._1002

36. dCMP aminohydrolase, EC 3.5.4.12
   H2O + H+ + dCMP → NH3 + dUMP  (cytosol)
   Genes: 1598__SBML_DOT[SBML_DOT__peg_._552

37. Orotidine-5'-phosphate:diphosphate phospho-alpha-D-ribosyl-transferase, EC 2.4.2.10
   PRPP + Orotate → PPi + H+ + Orotidylic acid  (cytosol)
   Genes: 1598__SBML_DOT[SBML_DOT__peg_._1902 or 1598__SBML_DOT[SBML_DOT__peg_._1918

38. orotidine-5'-phosphate carboxy-lyase (UMP-forming), EC 4.1.1.23
   H+ + Orotidylic acid → CO2 + UMP  (cytosol)
   Genes: 1598__SBML_DOT[SBML_DOT__peg_._1901

39. (S)-Dihydroorotate amidohydrolase, EC 3.5.2.3
   H2O + S-Dihydroorotate ⇌ H+ + N-Carbamoyl-L-aspartate  (cytosol)
   Genes: 1598__SBML_DOT[SBML_DOT__peg_._1898

40. Cytidine-5'-monophosphate phosphohydrolase, EC 3.1.3.5, 3.1.3.91
   H2O + CMP → Phosphate + Cytidine  (cytosol)
   Genes: 1598__SBML_DOT[SBML_DOT__peg_._840 or 1598__SBML_DOT[SBML_DOT__peg_._841 or 1598__SBML_DOT[SBML_DOT__peg_._842

41. GTP:cytidine 5'-phosphotransferase, EC 2.7.1.-, 2.7.1.48
   GTP + Cytidine ⇌ GDP + CMP + H+  (cytosol)
   Genes: 1598__SBML_DOT[SBML_DOT__peg_._1037

42. ATP:cytidine 5'-phosphotransferase, EC 2.7.1.-, 2.7.1.213, 2.7.1.48
   ATP + Cytidine ⇌ ADP + CMP + H+  (cytosol)
   Genes: 1598__SBML_DOT[SBML_DOT__peg_._1037

43. UTP:cytidine 5'-phosphotransferase, EC 2.7.1.48
   UTP + Cytidine ⇌ UDP + CMP + H+  (cytosol)
   Genes: 1598__SBML_DOT[SBML_DOT__peg_._1037

44. Cytidine aminohydrolase, EC 3.5.4.5
   H2O + H+ + Cytidine → NH3 + Uridine  (cytosol)
   Genes: 1598__SBML_DOT[SBML_DOT__peg_._1002

45. 5-Methylcytosine aminohydrolase, EC 3.5.4.1
   H2O + H+ + 5-Methylcytosine → NH3 + Thymine  (cytosol)
   Genes: 1598__SBML_DOT[SBML_DOT__peg_._2035

46. 5,6-Dihydrothymine:NAD+ oxidoreductase, EC 1.3.1.1
   NAD + Dihydrothymine ⇌ NADH + H+ + Thymine  (cytosol)
   Genes: 1598__SBML_DOT[SBML_DOT__peg_._1672

47. hydrogen-carbonate:L-glutamine amido-ligase (ADP-forming, carbamate-phosphorylating), EC 6.3.5.5
   H2O + 2 ATP + L-Glutamine + H2CO3 → 2 ADP + Phosphate + L-Glutamate + 2 H+ + Carbamoylphosphate  (cytosol)
   Genes: 1598__SBML_DOT[SBML_DOT__peg_._69 and 1598__SBML_DOT[SBML_DOT__peg_._70

48. Carbamoyl-phosphate:L-aspartate carbamoyltransferase, EC 2.1.3.2
   L-Aspartate + Carbamoylphosphate → Phosphate + H+ + N-Carbamoyl-L-aspartate  (cytosol)
   Genes: 1598__SBML_DOT[SBML_DOT__peg_._1897

49. ATP:UDP phosphotransferase, EC 2.7.4.6
   ATP + UDP ⇌ ADP + UTP  (cytosol)
   Genes: 1598__SBML_DOT[SBML_DOT__peg_._1978

50. UTP:L-glutamine amido-ligase (ADP-forming), EC 6.3.4.2
   H2O + ATP + L-Glutamine + UTP → ADP + Phosphate + L-Glutamate + CTP + 2 H+  (cytosol)
   Genes: 1598__SBML_DOT[SBML_DOT__peg_._2007 or 1598__SBML_DOT[SBML_DOT__peg_._642

Genes: 1598__SBML_DOT[SBML_DOT__peg_._675, 1598__SBML_DOT[SBML_DOT__peg_._1978, 1598__SBML_DOT[SBML_DOT__peg_._840, 1598__SBML_DOT[SBML_DOT__peg_._841, 1598__SBML_DOT[SBML_DOT__peg_._842, 1598__SBML_DOT[SBML_DOT__peg_._1153, 1598__SBML_DOT[SBML_DOT__peg_._1901, 1598__SBML_DOT[SBML_DOT__peg_._2035, 1598__SBML_DOT[SBML_DOT__peg_._552, 1598__SBML_DOT[SBML_DOT__peg_._1902, 1598__SBML_DOT[SBML_DOT__peg_._1918, 1598__SBML_DOT[SBML_DOT__peg_._1898, 1598__SBML_DOT[SBML_DOT__peg_._1037, 1598__SBML_DOT[SBML_DOT__peg_._299, 1598__SBML_DOT[SBML_DOT__peg_._1672, 1598__SBML_DOT[SBML_DOT__peg_._669, 1598__SBML_DOT[SBML_DOT__peg_._68, 1598__SBML_DOT[SBML_DOT__peg_._1851, 1598__SBML_DOT[SBML_DOT__peg_._304, 1598__SBML_DOT[SBML_DOT__peg_._2007, 1598__SBML_DOT[SBML_DOT__peg_._642, 1598__SBML_DOT[SBML_DOT__peg_._1897, 1598__SBML_DOT[SBML_DOT__peg_._69, 1598__SBML_DOT[SBML_DOT__peg_._70, 1598__SBML_DOT[SBML_DOT__peg_._1888, 1598__SBML_DOT[SBML_DOT__peg_._992, 1598__SBML_DOT[SBML_DOT__peg_._1002, 1598__SBML_DOT[SBML_DOT__peg_._139, 1598__SBML_DOT[SBML_DOT__peg_._140, 1598__SBML_DOT[SBML_DOT__peg_._1582, 1598__SBML_DOT[SBML_DOT__peg_._1326, 1598__SBML_DOT[SBML_DOT__peg_._1889, 1598__SBML_DOT[SBML_DOT__peg_._112, 1598__SBML_DOT[SBML_DOT__peg_._147, 1598__SBML_DOT[SBML_DOT__peg_._1537, 1598__SBML_DOT[SBML_DOT__peg_._196, 1598__SBML_DOT[SBML_DOT__peg_._682

Subsystem: Pyrimidine metabolism